AGORA 1.03 Staphylococcus xylosus NJ: Pyruvate metabolism
Organism: Staphylococcus xylosus NJ
19 reactions and 34 genes.

1. aldehyde dehydrogenase (aminoacetaldehyde, nad[c])
   Aminoacetaldehyde + H2O + NAD+ <=> Glycine + 2 H+ + NADH  (cytosol)
   Genes: g.31520.CDS.1169 or g.31520.CDS.752 or g.31520.CDS.872 or g.31520.CDS.756 or g.31520.CDS.1433 or g.31520.CDS.1098 or g.31520.CDS.58 or g.31520.CDS.1437 or g.31520.CDS.86

2. 2-Oxogluterate synthase
   CO2 + NADH + Succinyl-CoA => 2-Oxoglutarate + CoA + NAD+  (cytosol)
   Genes: 1262650.3.peg.2490 or 1262650.3.peg.2491

3. alcohol dehydrogenase (glycerol), EC 1.1.1.21, 1.1.1.72
   D-Glyceraldehyde + H+ + NADH <=> Glycerol + NAD+  (cytosol)
   Genes: g.31520.CDS.1225 or g.31520.CDS.1419 or g.31520.CDS.1505

4. Dihydroxyacetone phosphotransferase, EC 2.7.1.121
   glycerone + Phosphoenolpyruvate => Dihydroxyacetone phosphate + pyruvate  (cytosol)
   Genes: ((g.31520.CDS.570)) or ((g.31520.CDS.570)) or ((g.31520.CDS.972)) or ((g.31520.CDS.886))

5. L-Lactate dehydrogenase, reversible
   2 Ferricytochrome c + (S)-lactate <=> 2 Ferrocytochrome C + 2 H+ + pyruvate  (cytosol)
   Genes: g.31520.CDS.233 or g.31520.CDS.1988

6. pyruvate formate lyase, EC 2.3.1.54
   CoA + pyruvate => Acetyl-CoA + Formate  (cytosol)
   Genes: ((g.31520.CDS.1427)) or ((g.31520.CDS.1575))

7. Acetyl-CoA:carbon-dioxide ligase (ADP-forming)
   Acetyl-CoA + Carboxybiotin-carboxyl-carrier protein => Holocarboxylase (biotin covalent bound to Lys residue of apoC) + Malonyl-CoA  (cytosol)
   Genes: (g.31520.CDS.2642) and (g.31520.CDS.2708)

8. phosphotransacetylase, EC 2.3.1.8
   Acetyl-CoA + phosphate <=> Acetyl phosphate + CoA  (cytosol)
   Genes: g.31520.CDS.279

9. acetate kinase, EC 2.7.2.1, 2.7.2.15
   acetate + ATP <=> Acetyl phosphate + ADP  (cytosol)
   Genes: g.31520.CDS.355

10. acylphosphatase (2), EC 3.6.1.7
   Acetyl phosphate + H2O => acetate + H+ + phosphate  (cytosol)
   Genes: g.31520.CDS.2203

11. Pyrophosphate:acetate phosphotransferase
   acetate + Diphosphate => Acetyl phosphate + phosphate  (cytosol)
   Genes: g.31520.CDS.1478

12. pyruvate oxidase
   H2O + pyruvate + Ubiquinone-8 => acetate + CO2 + Ubiquinol-8  (cytosol)
   Genes: ((g.31520.CDS.1992)) or ((g.31520.CDS.1992))

13. pyruvate decarboxylase, EC 4.1.1.1
   H+ + pyruvate => acetaldehyde + CO2  (cytosol)
   Genes: ((g.31520.CDS.1285)) or ((g.31520.CDS.1285))

14. Hydroxyacylglutathione Hydrolase, EC 3.1.2.6
   H2O + (R)-S-lactoylglutathionate(1-) => Reduced glutathione + H+ + (R)-lactate  (cytosol)
   Genes: g.31520.CDS.2155

15. Lactaldehyde Dehydrogenase, EC 1.2.1.22
   H2O + (S)-lactaldehyde + NAD+ => 2 H+ + (S)-lactate + NADH  (cytosol)
   Genes: g.31520.CDS.1233 or g.31520.CDS.1250

16. S lactate acetaldehyde lyase formate forming, irreversible
   (S)-lactate => acetaldehyde + Formate  (cytosol)
   Genes: g.31520.CDS.863

17. L-Lactate dehydrogenase (ubiquinone), EC 1.1.2.3
   (S)-lactate + Ubiquinone-8 => pyruvate + Ubiquinol-8  (cytosol)
   Genes: g.31520.CDS.233 or g.31520.CDS.1988

18. L-Lactate dehydrogenase (menaquinone), EC 1.1.2.3
   (S)-lactate + Menaquinone 8 => Menaquinol 8 + pyruvate  (cytosol)
   Genes: g.31520.CDS.1988 or g.31520.CDS.233

19. Malic Enzyme (NADP), EC 1.1.1.40
   (S)-malate(2-) + NADP+ => CO2 + NADPH + pyruvate  (cytosol)
   Genes: g.31520.CDS.2186

Genes: g.31520.CDS.1169, g.31520.CDS.752, g.31520.CDS.872, g.31520.CDS.756, g.31520.CDS.1433, g.31520.CDS.1098, g.31520.CDS.58, g.31520.CDS.1437, g.31520.CDS.86, g.31520.CDS.2642, g.31520.CDS.2708, g.31520.CDS.355, g.31520.CDS.2203, 1262650.3.peg.2490, 1262650.3.peg.2491, g.31520.CDS.1225, g.31520.CDS.1419, g.31520.CDS.1505, g.31520.CDS.570, g.31520.CDS.972, g.31520.CDS.886, g.31520.CDS.2155, g.31520.CDS.863, g.31520.CDS.1233, g.31520.CDS.1250, g.31520.CDS.233, g.31520.CDS.1988, g.31520.CDS.2186, g.31520.CDS.1427, g.31520.CDS.1575, g.31520.CDS.1992, g.31520.CDS.1478, g.31520.CDS.279, g.31520.CDS.1285